Glutamate metabolism in Achromobacter xylosoxidans
Subsystem of Achromobacter xylosoxidans EHD_G1410 (cristalzucsd/Achromobacter_xylosoxidans), a genome-scale metabolic model of Achromobacter xylosoxidans. It holds 6 reactions and 12 genes.
The model file names no subsystems; reactions are grouped by the subsystem or pathway that their identifiers have in BiGG, VMH, KEGG or MetaCyc, so a group may be only a fragment of its pathway.

1. Glutaminase, EC 6.3.5.2, 4.3.3.6, 6.3.5.5, 1.4.7.1, 6.3.5.4, 3.5.1.2, 6.3.4.2, 1.4.1.13, 3.5.1.38
   H2O + L-Glutamine → Ammonium + L-Glutamate  (periplasm)
   Genes: (fig|222.366.peg.2168 and fig|222.366.peg.2169) or fig|222.366.peg.5289 or fig|222.366.peg.3824 or fig|222.366.peg.582 or fig|222.366.peg.2902 or fig|222.366.peg.2901 or fig|222.366.peg.224

2. Glutaminase, EC 6.3.5.2, 4.3.3.6, 6.3.5.5, 1.4.7.1, 6.3.5.4, 3.5.1.2, 6.3.4.2, 1.4.1.13, 3.5.1.38
   L-Glutamine + H2O → Ammonium + L-Glutamate  (cytoplasm)
   Genes: (fig|222.366.peg.2168 and fig|222.366.peg.2169) or fig|222.366.peg.5289 or fig|222.366.peg.3824 or fig|222.366.peg.582 or fig|222.366.peg.2902 or fig|222.366.peg.2901 or fig|222.366.peg.224

3. Glutamate Decarboxylase, EC 4.1.1.15
   H+ + L-Glutamate → 4-Aminobutanoate + CO2  (cytoplasm)
   Genes: fig|222.366.peg.1716

4. Glutamate dehydrogenase (NADP), EC 1.4.1.13, 1.4.1.3, 1.4.1.4
   NADP+ + L-Glutamate + H2O ⇌ 2-Oxoglutarate + H+ + Ammonium + NADPH  (cytoplasm)
   Genes: fig|222.366.peg.4430 or fig|222.366.peg.5801 or (fig|222.366.peg.2168 and fig|222.366.peg.2169)

5. Glutamate synthase (NADPH), EC 1.4.1.13
   2-Oxoglutarate + H+ + L-Glutamine + NADPH → NADP+ + 2 L-Glutamate  (cytoplasm)
   Genes: fig|222.366.peg.2168 and fig|222.366.peg.2169

6. Glutamine synthetase, EC 6.3.1.2
   Ammonium + ATP + L-Glutamate → H+ + ADP + Phosphate + L-Glutamine  (cytoplasm)
   Genes: fig|222.366.peg.2404